2-Oxocarboxylic acid metabolism - Actinomyces sp. oral taxon 414
KEGG pathway acq01210
Organism: Actinomyces sp. oral taxon 414 (Prokaryotes > Bacteria > Actinomycetota > Actinomyces)
Genes are placed on KEGG's reference pathway by orthology. The organism may not use every step.
Class: Pathway map

2-Oxocarboxylic acids, also called 2-oxo acids and alpha-keto acids, are the most elementary set of metabolites that includes pyruvate (2-oxopropanoate), 2-oxobutanoate, oxaloacetate (2-oxosuccinate) and 2-oxoglutarate. This diagram illustrates the architecture of chain extension and modification reaction modules for 2-oxocarboxylic acids. The chain extension module RM001 is a tricarboxylic pathway where acetyl-CoA derived carbon is used to extend the chain length by one. The chain modification modules RM002 (including RM032) and RM033, together with a reductive amination step (RC00006 or RC00036), generate basic and branched-chain amino acids, respectively. The modification module RM030 is used in the biosynthesis of glucosinolates, a class of plant secondary metabolites, for conversion to oxime followed by addition of thio-glucose moiety. Furthermore, the chain extension from 2-oxoadipate to 2-oxosuberate is followed by coenzyme B biosynthesis in methonogenic archaea.

Valine/isoleucine biosynthesis, pyruvate => valine / 2-oxobutanoate => isoleucine (module M00019, complete in this genome)
1. Pyruvate => (S)-2-Acetolactate. (S)-2-Acetolactate + CO2 <=> 2 Pyruvate (R00226, EC 2.2.1.6). Catalysed by acetolactate synthase I/II/III large subunit: AM609_03295; acetolactate synthase I/III small subunit: AM609_03300.
2. (S)-2-Acetolactate <=> 3-Hydroxy-3-methyl-2-oxobutanoic acid (R05071, EC 1.1.1.86). Catalysed by ketol-acid reductoisomerase: AM609_03305.
3. 3-Hydroxy-3-methyl-2-oxobutanoic acid => (R)-2,3-Dihydroxy-3-methylbutanoate. (R)-2,3-Dihydroxy-3-methylbutanoate + NADP+ <=> 3-Hydroxy-3-methyl-2-oxobutanoic acid + NADPH + H+ (R04440, EC 1.1.1.86). Catalysed by ketol-acid reductoisomerase: AM609_03305.
- Alternative to steps 2-3: (S)-2-Acetolactate => (R)-2,3-Dihydroxy-3-methylbutanoate. (R)-2,3-Dihydroxy-3-methylbutanoate + NADP+ <=> (S)-2-Acetolactate + NADPH + H+ (R04439, EC 1.1.1.86). Catalysed by ketol-acid reductoisomerase: AM609_03305.
4. (R)-2,3-Dihydroxy-3-methylbutanoate => 3-Methyl-2-oxobutanoic acid. (R)-2,3-Dihydroxy-3-methylbutanoate <=> 3-Methyl-2-oxobutanoic acid + H2O (R04441, EC 4.2.1.9). Catalysed by dihydroxy-acid dehydratase: AM609_11135.
5. 3-Methyl-2-oxobutanoic acid <=> L-Valine. L-Valine + 2-Oxoglutarate <=> 3-Methyl-2-oxobutanoic acid + L-Glutamate (R01214, EC 2.6.1.42). Catalysed by branched-chain amino acid aminotransferase: AM609_03345.
6. New starting compound: 2-Oxobutanoate => (S)-2-Aceto-2-hydroxybutanoate. Pyruvate + 2-Oxobutanoate <=> (S)-2-Aceto-2-hydroxybutanoate + CO2 (R08648, EC 2.2.1.6). Catalysed by acetolactate synthase I/II/III large subunit: AM609_03295; acetolactate synthase I/III small subunit: AM609_03300.
7. (S)-2-Aceto-2-hydroxybutanoate <=> (R)-3-Hydroxy-3-methyl-2-oxopentanoate (R05069, EC 1.1.1.86). Catalysed by ketol-acid reductoisomerase: AM609_03305.
8. (R)-3-Hydroxy-3-methyl-2-oxopentanoate => (R)-2,3-Dihydroxy-3-methylpentanoate. (R)-2,3-Dihydroxy-3-methylpentanoate + NADP+ <=> (R)-3-Hydroxy-3-methyl-2-oxopentanoate + NADPH + H+ (R05068, EC 1.1.1.86). Catalysed by ketol-acid reductoisomerase: AM609_03305.
9. (R)-2,3-Dihydroxy-3-methylpentanoate => (S)-3-Methyl-2-oxopentanoic acid. (R)-2,3-Dihydroxy-3-methylpentanoate <=> (S)-3-Methyl-2-oxopentanoic acid + H2O (R05070, EC 4.2.1.9). Catalysed by dihydroxy-acid dehydratase: AM609_11135.
10. (S)-3-Methyl-2-oxopentanoic acid <=> L-Isoleucine. L-Isoleucine + 2-Oxoglutarate <=> (S)-3-Methyl-2-oxopentanoic acid + L-Glutamate (R02199, EC 2.6.1.42). Catalysed by branched-chain amino acid aminotransferase: AM609_03345.

Ornithine biosynthesis, glutamate => ornithine (module M00028, complete in this genome)
1. L-Glutamate => N-Acetyl-L-glutamate. Acetyl-CoA + L-Glutamate <=> CoA + N-Acetyl-L-glutamate (R00259, EC 2.3.1.1). Catalysed by amino-acid N-acetyltransferase: AM609_01560; glutamate N-acetyltransferase / amino-acid N-acetyltransferase: AM609_07905.
2. N-Acetyl-L-glutamate => N-Acetyl-L-glutamate 5-phosphate. ATP + N-Acetyl-L-glutamate <=> ADP + N-Acetyl-L-glutamate 5-phosphate (R02649, EC 2.7.2.8). Catalysed by acetylglutamate kinase: AM609_07900.
3. N-Acetyl-L-glutamate 5-phosphate => N-Acetyl-L-glutamate 5-semialdehyde. N-Acetyl-L-glutamate 5-semialdehyde + Orthophosphate + NADP+ <=> N-Acetyl-L-glutamate 5-phosphate + NADPH + H+ (R03443, EC 1.2.1.38). Catalysed by N-acetyl-gamma-glutamyl-phosphate reductase: AM609_07910.
4. N-Acetyl-L-glutamate 5-semialdehyde => N-Acetylornithine. N-Acetylornithine + 2-Oxoglutarate <=> N-Acetyl-L-glutamate 5-semialdehyde + L-Glutamate (R02283, EC 2.6.1.11). Catalysed by acetylornithine/N-succinyldiaminopimelate aminotransferase: argD (AM609_07895).
5. N-Acetylornithine => L-Ornithine. N-Acetylornithine + L-Glutamate <=> L-Ornithine + N-Acetyl-L-glutamate (R02282, EC 2.3.1.35). Catalysed by glutamate N-acetyltransferase / amino-acid N-acetyltransferase: AM609_07905.

Leucine biosynthesis, 2-oxoisovalerate => 2-oxoisocaproate (module M00432, complete in this genome)
1. 3-Methyl-2-oxobutanoic acid + Acetyl-CoA => alpha-Isopropylmalate. alpha-Isopropylmalate + CoA <=> Acetyl-CoA + 3-Methyl-2-oxobutanoic acid + H2O (R01213, EC 2.3.3.13). Catalysed by 2-isopropylmalate synthase: AM609_05370.
2. alpha-Isopropylmalate => (2R,3S)-3-Isopropylmalate. alpha-Isopropylmalate <=> 2-Isopropylmaleate + H2O (R03968, EC 4.2.1.33). Catalysed by 3-isopropylmalate/(R)-2-methylmalate dehydratase large subunit: AM609_04600; 3-isopropylmalate/(R)-2-methylmalate dehydratase small subunit: AM609_04605. Then: (2R,3S)-3-Isopropylmalate <=> 2-Isopropylmaleate + H2O (R04001, EC 4.2.1.33). Catalysed by 3-isopropylmalate/(R)-2-methylmalate dehydratase large subunit: AM609_04600; 3-isopropylmalate/(R)-2-methylmalate dehydratase small subunit: AM609_04605.
3. (2R,3S)-3-Isopropylmalate => 4-Methyl-2-oxopentanoate. (2R,3S)-3-Isopropylmalate + NAD+ <=> (2S)-2-Isopropyl-3-oxosuccinate + NADH + H+ (R04426, EC 1.1.1.85). Catalysed by 3-isopropylmalate dehydrogenase: AM609_03340. Then: 4-Methyl-2-oxopentanoate + CO2 <=> (2S)-2-Isopropyl-3-oxosuccinate (R01652). Non-enzymatic.

Citrate cycle, first carbon oxidation, oxaloacetate => 2-oxoglutarate (module M00010, partly present)
1. Oxaloacetate + Acetyl-CoA => Citrate. Reaction R00351. No gene is listed for this step.
2. Citrate => Isocitrate. Citrate <=> cis-Aconitate + H2O (R01325, EC 4.2.1.3). Catalysed by aconitate hydratase A / 2-methylisocitrate dehydratase: acnA (AM609_05655). Then: Isocitrate <=> cis-Aconitate + H2O (R01900, EC 4.2.1.3). Catalysed by aconitate hydratase A / 2-methylisocitrate dehydratase: acnA. Alternatively: Citrate <=> Isocitrate (R01324, EC 4.2.1.3). Catalysed by aconitate hydratase A / 2-methylisocitrate dehydratase: acnA.
3. Isocitrate => 2-Oxoglutarate. Isocitrate + NADP+ <=> Oxalosuccinate + NADPH + H+ (R01899, EC 1.1.1.42). Catalysed by isocitrate dehydrogenase: AM609_09660. Then: Oxalosuccinate <=> 2-Oxoglutarate + CO2 (R00268, EC 1.1.1.42). Catalysed by isocitrate dehydrogenase: AM609_09660. Alternatively: Isocitrate + NADP+ <=> 2-Oxoglutarate + CO2 + NADPH + H+ (R00267, EC 1.1.1.42). Catalysed by isocitrate dehydrogenase: AM609_09660.

Isoleucine biosynthesis, pyruvate => 2-oxobutanoate (module M00535, partly present)
1. Pyruvate => (R)-2-Methylmalate. Reaction R07399. No gene is listed for this step.
2. (R)-2-Methylmalate => 2-Methylmaleate. (R)-2-Methylmalate <=> 2-Methylmaleate + H2O (R03896, EC 4.2.1.35). Catalysed by 3-isopropylmalate/(R)-2-methylmalate dehydratase large subunit: AM609_04600; 3-isopropylmalate/(R)-2-methylmalate dehydratase small subunit: AM609_04605.
3. 2-Methylmaleate => D-erythro-3-Methylmalate. 2-Methylmaleate + H2O <=> D-erythro-3-Methylmalate (R03898, EC 4.2.1.35). Catalysed by 3-isopropylmalate/(R)-2-methylmalate dehydratase large subunit: AM609_04600; 3-isopropylmalate/(R)-2-methylmalate dehydratase small subunit: AM609_04605.
4. D-erythro-3-Methylmalate => 2-Oxobutanoate. 2-Oxobutanoate + CO2 + NADH + H+ <=> D-erythro-3-Methylmalate + NAD+ (R00994, EC 1.1.1.85). Catalysed by 3-isopropylmalate dehydrogenase: AM609_03340.

Further reactions
- L-Aspartate => 4-Phospho-L-aspartate. ATP + L-Aspartate <=> ADP + 4-Phospho-L-aspartate (R00480, EC 2.7.2.4). Catalysed by aspartate kinase: AM609_13145.
- 4-Phospho-L-aspartate => L-Aspartate 4-semialdehyde. L-Aspartate 4-semialdehyde + Orthophosphate + NADP+ <=> 4-Phospho-L-aspartate + NADPH + H+ (R02291, EC 1.2.1.11). Catalysed by aspartate-semialdehyde dehydrogenase: AM609_13140.
- Links 2-Oxoglutarate + L-Phenylalanine and L-Glutamate + Phenylpyruvate. L-Phenylalanine + 2-Oxoglutarate <=> Phenylpyruvate + L-Glutamate (R00694, EC 2.6.1.1). Catalysed by aspartate aminotransferase: AM609_01730.
- Links 2-Oxoglutarate + L-Tyrosine and L-Glutamate + 3-(4-Hydroxyphenyl)pyruvate. L-Tyrosine + 2-Oxoglutarate <=> 3-(4-Hydroxyphenyl)pyruvate + L-Glutamate (R00734, EC 2.6.1.1). Catalysed by aspartate aminotransferase: AM609_01730.
- 2-Oxoglutarate => Succinyl-CoA. 2-Oxoglutarate + CoA + NAD+ <=> Succinyl-CoA + CO2 + NADH + H+ (R08549, EC 1.2.1.105). Catalysed by dihydrolipoyl dehydrogenase: AM609_07300; multifunctional 2-oxoglutarate metabolism enzyme: kgd (AM609_09600).
- 2-Oxoadipate => Glutaryl-CoA. 2-Oxoadipate + CoA + NAD+ <=> Glutaryl-CoA + CO2 + NADH + H+ (R01933, EC 1.2.1.-). Catalysed by dihydrolipoyl dehydrogenase: AM609_07300.
- 2-Oxoadipate <=> L-2-Aminoadipate. L-2-Aminoadipate + 2-Oxoglutarate <=> 2-Oxoadipate + L-Glutamate (R01939, EC 2.6.1.39). Catalysed by 2-aminoadipate transaminase: AM609_14260.
- Pyruvate => Acetyl-CoA. Pyruvate + CoA + NAD+ <=> Acetyl-CoA + CO2 + NADH + H+ (R00209, EC 1.2.1.104). Catalysed by pyruvate dehydrogenase E1 component: AM609_07500; dihydrolipoyl dehydrogenase: AM609_07300; pyruvate dehydrogenase E2 component (dihydrolipoyllysine-residue acetyltransferase): AM609_07305.
- 3-Methyl-2-oxobutanoic acid => 2-Methylpropanoyl-CoA. 3-Methyl-2-oxobutanoic acid + CoA + NAD+ <=> 2-Methylpropanoyl-CoA + CO2 + NADH + H+ (R01210, EC 1.2.1.25). Catalysed by dihydrolipoyl dehydrogenase: AM609_07300.
- 2-Oxobutanoate <=> (S)-2-Aminobutanoate. (S)-2-Aminobutanoate + 2-Oxoglutarate <=> 2-Oxobutanoate + L-Glutamate (R10991, EC 2.6.1.42). Catalysed by branched-chain amino acid aminotransferase: AM609_03345.
- (S)-3-Methyl-2-oxopentanoic acid => (S)-2-Methylbutanoyl-CoA. (S)-3-Methyl-2-oxopentanoic acid + CoA + NAD+ <=> (S)-2-Methylbutanoyl-CoA + CO2 + NADH + H+ (R03171, EC 1.2.1.25). Catalysed by dihydrolipoyl dehydrogenase: AM609_07300.
- Oxaloacetate <=> L-Aspartate. L-Aspartate + 2-Oxoglutarate <=> Oxaloacetate + L-Glutamate (R00355, EC 2.6.1.1). Catalysed by aspartate aminotransferase: AM609_01730.
- alpha-Isopropylmalate => (2R,3S)-3-Isopropylmalate. (2R,3S)-3-Isopropylmalate <=> alpha-Isopropylmalate (R10170, EC 4.2.1.33). Catalysed by 3-isopropylmalate/(R)-2-methylmalate dehydratase large subunit: AM609_04600; 3-isopropylmalate/(R)-2-methylmalate dehydratase small subunit: AM609_04605.
- (2R,3S)-3-Isopropylmalate => 4-Methyl-2-oxopentanoate. (2R,3S)-3-Isopropylmalate + NAD+ <=> 4-Methyl-2-oxopentanoate + CO2 + NADH + H+ (R10052, EC 1.1.1.85). Catalysed by 3-isopropylmalate dehydrogenase: AM609_03340.
- 4-Methyl-2-oxopentanoate <=> L-Leucine. L-Leucine + 2-Oxoglutarate <=> 4-Methyl-2-oxopentanoate + L-Glutamate (R01090, EC 2.6.1.42). Catalysed by branched-chain amino acid aminotransferase: AM609_03345.
- 4-Methyl-2-oxopentanoate => 3-Methylbutanoyl-CoA. 4-Methyl-2-oxopentanoate + CoA + NAD+ <=> 3-Methylbutanoyl-CoA + CO2 + NADH + H+ (R01651, EC 1.2.1.25). Catalysed by dihydrolipoyl dehydrogenase: AM609_07300.
- L-Alanine <=> Pyruvate. L-Alanine + Glyoxylate <=> Pyruvate + Glycine (R00369, EC 2.6.1.-). Catalysed by 2-aminoadipate transaminase: AM609_14260.
- 2-(2'-Methylthio)ethylmalic acid <=> 3-(2'-Methylthio)ethylmalic acid (R08620, EC 4.2.1.170). Catalysed by 3-isopropylmalate/(R)-2-methylmalate dehydratase large subunit: AM609_04600.
- Links 2-Oxo-5-methylthiopentanoic acid and Homomethionine. 2-Oxo-5-methylthiopentanoic acid + L-Amino acid <=> Homomethionine + 2-Oxo acid (R08622, EC 2.6.1.-). Catalysed by branched-chain amino acid aminotransferase: AM609_03345.
- 2-(3'-Methylthio)propylmalic acid <=> 3-(3'-Methylthio)propylmalic acid (R08624, EC 4.2.1.170). Catalysed by 3-isopropylmalate/(R)-2-methylmalate dehydratase large subunit: AM609_04600.
- Links 2-Oxo-6-methylthiohexanoic acid and Dihomomethionine. 2-Oxo-6-methylthiohexanoic acid + L-Amino acid <=> Dihomomethionine + 2-Oxo acid (R08626, EC 2.6.1.-). Catalysed by branched-chain amino acid aminotransferase: AM609_03345.
- 2-(4'-Methylthio)butylmalic acid <=> 3-(4'-Methylthio)butylmalic acid (R08628, EC 4.2.1.170). Catalysed by 3-isopropylmalate/(R)-2-methylmalate dehydratase large subunit: AM609_04600.
- 2-(5'-Methylthio)pentylmalic acid <=> 3-(5'-Methylthio)pentylmalic acid (R08634, EC 4.2.1.170). Catalysed by 3-isopropylmalate/(R)-2-methylmalate dehydratase large subunit: AM609_04600.
- 2-(6'-Methylthio)hexylmalic acid <=> 3-(6'-Methylthio)hexylmalic acid (R08641, EC 4.2.1.170). Catalysed by 3-isopropylmalate/(R)-2-methylmalate dehydratase large subunit: AM609_04600.
- 2-(7'-Methylthio)heptylmalic acid <=> 3-(7'-Methylthio)heptylmalic acid (R08645, EC 4.2.1.170). Catalysed by 3-isopropylmalate/(R)-2-methylmalate dehydratase large subunit: AM609_04600.

Modules complete in this genome
- Valine/isoleucine biosynthesis, pyruvate => valine / 2-oxobutanoate => isoleucine (M00019)
- Ornithine biosynthesis, glutamate => ornithine (M00028)
- Citrate cycle, second carbon oxidation, 2-oxoglutarate => oxaloacetate (M00011)
- Leucine biosynthesis, 2-oxoisovalerate => 2-oxoisocaproate (M00432)
- Pyruvate oxidation, pyruvate => acetyl-CoA (M00307)

Related pathways
- Citrate cycle (TCA cycle); Arginine biosynthesis; Alanine, aspartate and glutamate metabolism; Glycine, serine and threonine metabolism; Cysteine and methionine metabolism; Valine, leucine and isoleucine biosynthesis; Lysine biosynthesis; Lysine degradation; Pyruvate metabolism; Propanoate metabolism; Methane metabolism
